Cardiolipin Biosynthesis CL(i-12:0/i-13:0/i-21:0/i-20:0) (SMP0051670, PW052578)

Organism: Homo sapiens
Category: Disease

Description:
Cardiolipin (CL) is an important component of the inner mitochondrial membrane where it constitutes about 20% of the total lipid composition. It is essential for the optimal function of numerous enzymes that are involved in mitochondrial energy metabolism. (Wikipedia) Cardiolipin biosynthesis occurs mainly in the mitochondria, but there also exists an alternative synthesis route for CDP-diacylglycerol that takes place in the endoplasmic reticulum. This second route may supplement this pathway. All membrane-localized enzymes are coloured dark green in the image. First, dihydroxyacetone phosphate (or glycerone phosphate) from glycolysis is used by the cytosolic enzyme glycerol-3-phosphate dehydrogenase [NAD(+)] to synthesize sn-glycerol 3-phosphate. Second, the mitochondrial outer membrane enzyme glycerol-3-phosphate acyltransferase esterifies an acyl-group to the sn-1 position of sn-glycerol 3-phosphate to form 1-acyl-sn-glycerol 3-phosphate (lysophosphatidic acid or LPA). Third, the enzyme 1-acyl-sn-glycerol-3-phosphate acyltransferase converts LPA into phosphatidic acid (PA or 1,2-diacyl-sn-glycerol 3-phosphate) by esterifying an acyl-group to the sn-2 position of the glycerol backbone. PA is then transferred to the inner mitochondrial membrane to continue cardiolipin synthesis. Fourth, magnesium-dependent phosphatidate cytidylyltransferase catalyzes the conversion of PA into CDP-diacylglycerol. Fifth, CDP-diacylglycerol--glycerol-3-phosphate 3-phosphatidyltransferase synthesizes phosphatidylglycerophosphate (PGP). Sixth, phosphatidylglycerophosphatase and protein-tyrosine phosphatase dephosphorylates PGP to form phosphatidylglycerol (PG). Last, cardiolipin synthase catalyzes the synthesis of cardiolipin by transferring a phosphatidyl group from a second CDP-diacylglycerol to PG. It requires a divalent metal cation cofactor. Newly synthesized cardiolipins undergo remodeling, a process carried out by the enzyme tafazzin. A mutated tafazzin gene disrupts this post-synthetic remodeling and causes Barth syndrome (BTHS), an X-linked human disease (PMID: 16973164). BTHS patients seem to lack acyl specificity and consequently, many potential cardiolipin species can exist (PMID: 16226238).

Proteins:
Phosphatidate cytidylyltransferase 2 (CDS2, O95674); Cardiolipin synthase (CRLS1, Q9UJA2); CDP-diacylglycerol--glycerol-3-phosphate 3-phosphatidyltransferase, mitochondrial (PGS1, Q32NB8); Glycerol-3-phosphate acyltransferase 1, mitochondrial (GPAM, Q9HCL2); Glycerol-3-phosphate dehydrogenase [NAD(+)], cytoplasmic (GPD1, P21695); Phosphatidylglycerophosphatase and protein-tyrosine phosphatase 1 (PTPMT1, Q8WUK0); 1-acyl-sn-glycerol-3-phosphate acyltransferase epsilon (AGPAT5, Q9NUQ2)

Metabolites:
CDP-DG(i-12:0/i-13:0); CDP-DG(i-21:0/i-20:0); CL(i-12:0/i-13:0/i-21:0/i-20:0); Coenzyme A; Cytidine monophosphate; Cytidine triphosphate; Dihydroxyacetone phosphate; Glycerol 3-phosphate; Hydrogen Ion; Isododecanoyl-CoA; Isotridecanoyl-CoA; LPA(i-12:0/0:0); NAD; NADH; PA(i-12:0/i-13:0); PG(i-12:0/i-13:0); PGP(i-12:0/i-13:0); Phosphate; Pyrophosphate; Water

Steps:
1. NADH + Dihydroxyacetone phosphate + Hydrogen Ion => NAD + Glycerol 3-phosphate; catalyst: Glycerol-3-phosphate dehydrogenase [NAD(+)], cytoplasmic (GPD1)
2. Isododecanoyl-CoA + Glycerol 3-phosphate => Coenzyme A + LPA(i-12:0/0:0); catalyst: Glycerol-3-phosphate acyltransferase 1, mitochondrial (GPAM)
3. LPA(i-12:0/0:0) + Isotridecanoyl-CoA => PA(i-12:0/i-13:0) + Coenzyme A; catalyst: 1-acyl-sn-glycerol-3-phosphate acyltransferase epsilon (AGPAT5)
4. PA(i-12:0/i-13:0) + Cytidine triphosphate => Pyrophosphate + CDP-DG(i-12:0/i-13:0); catalyst: Phosphatidate cytidylyltransferase 2 (CDS2); EC 2.7.7.41
5. CDP-DG(i-12:0/i-13:0) + Glycerol 3-phosphate => Cytidine monophosphate + PGP(i-12:0/i-13:0); catalyst: CDP-diacylglycerol--glycerol-3-phosphate 3-phosphatidyltransferase, mitochondrial (PGS1); EC 2.7.8.5
6. Water + PGP(i-12:0/i-13:0) => PG(i-12:0/i-13:0) + Phosphate; catalyst: Phosphatidylglycerophosphatase and protein-tyrosine phosphatase 1 (PTPMT1)
7. CDP-DG(i-21:0/i-20:0) + PG(i-12:0/i-13:0) => Cytidine monophosphate + CL(i-12:0/i-13:0/i-21:0/i-20:0); catalyst: Cardiolipin synthase (CRLS1)

Linked pathways:
Glycolysis via Dihydroxyacetone phosphate

References:
PMID 16678169, PMID 21173190, PMID 22409430, PMID 18238778, PMID 16460752, PMID 24549054, PMID 7772607, PMID 14702039, PMID 17974005